AGORA2 Helicobacter pylori HP250BSi: Fructose and mannose metabolism
Organism: Helicobacter pylori HP250BSi
10 reactions and 12 genes.
Reactions are grouped by the subsystem they have in other AGORA2 strains.

1. Fructose-2, 6-Bisphosphate 2-Phosphatase, EC 3.1.3.46
   beta-D-fructofuranose 2,6-bisphosphate(4-) + H2O -> D-Fructose 6-phosphate + phosphate  (cytoplasm)
   Genes: WP_001950188.1
   KEGG R02731; MetaNetX MNXR99466

2. Mannose-6-Phosphate Isomerase, EC 5.3.1.8
   D-Mannose 6-phosphate <-> D-Fructose 6-phosphate  (cytoplasm)
   Genes: HMPREF1447_RS01520
   KEGG R01819; MetaNetX MNXR101382

3. Mannose-1-Phosphate Guanylyltransferase (GDP), EC 2.7.7.22
   GDP + H+ + D-Mannose 1-phosphate -> GDP-alpha-D-mannose(2-) + phosphate  (cytoplasm)
   Genes: HMPREF1447_RS01520 or HMPREF1447_RS01520
   Rhea 12908; KEGG R00883; MetaNetX MNXR101376

4. GDP-D-Mannose Dehydratase, EC 4.2.1.47
   GDP-alpha-D-mannose(2-) -> GDP-4-dehydro-6-deoxy-alpha-D-mannose(2-) + H2O  (cytoplasm)
   Genes: HMPREF1447_RS01515 or WP_001950250.1
   Rhea 23823; KEGG R00888; MetaNetX MNXR100377

5. GDP-L-Fucose Synthase, EC 1.1.1.271
   GDP-4-dehydro-6-deoxy-alpha-D-mannose(2-) + H+ + NADPH -> GDP-L-fucose(2-) + NADP+  (cytoplasm)
   Genes: HMPREF1447_RS01510
   Rhea 18888; KEGG R05692; MetaNetX MNXR100108

6. Phosphomannomutase, EC 5.4.2.8
   D-Mannose 1-phosphate <-> D-Mannose 6-phosphate  (cytoplasm)
   Genes: HMPREF1447_RS01095
   Rhea 11143; KEGG R01818; MetaNetX MNXR101729

7. salicylaldehyde:NAD+ oxidoreductase
   H2O + NAD+ + Salicylaldehyde <-> 2 H+ + NADH + Salicylic acid, o-Hydroxybenzoic acid  (cytoplasm)
   Genes: WP_001949375.1 or HMPREF1447_RS00405

8. xylose isomerase, EC 5.3.1.5
   D-glucose <-> D-Fructose  (cytoplasm)
   Genes: HMPREF1447_RS00820 or WP_001949664.1
   MetaNetX MNXR93649

9. Ketohexokinase, EC 2.7.1.3
   ATP + D-Fructose -> ADP + D-Fructose 1-phosphate + H+  (cytoplasm)
   Genes: WP_001949809.1
   Rhea 18148; KEGG R00866; MetaNetX MNXR100936

10. D-Fructose 1-Phosphate D-Glyceraldehyde-3-Phosphate-Lyase, EC 4.1.2.13
   D-Fructose 1-phosphate <-> Dihydroxyacetone phosphate + D-Glyceraldehyde  (cytoplasm)
   Genes: HMPREF1447_RS02345
   Rhea 30854; KEGG R02568; MetaNetX MNXR99460